AGORA 1.03 Bacteroides sp. 4_1_36: Bile acid metabolism
Organism: Bacteroides sp. 4_1_36
4 reactions and 1 gene.

reaction | equation | compartment | EC | gene rule | PMID
GCDCHOLBHSe: Glycochenodeoxycholate hydrolysis by bile salt hydrolase (EC 3.5.1.24) | glycochenodeoxycholate + Water → chenodeoxycholate + Glycine + proton | extracellular space | - | 457393.3.peg.1082 | -
GCHOLBHSe: Glycocholate hydrolysis by bile salt hydrolase (EC 3.5.1.24) | glycocholate + Water → Cholate + Glycine + proton | extracellular space | - | 457393.3.peg.1082 | -
TCDCHOLBHSe: Taurochenodeoxycholate hydrolysis by bile salt hydrolase (EC 3.5.1.24, EC 3.5.1.74) | Water + taurochenodeoxycholate → chenodeoxycholate + proton + Taurine | extracellular space | - | 457393.3.peg.1082 | -
TCHOLBHSe: Taurocholate hydrolysis by bile salt hydrolase (EC 3.5.1.24) | Water + taurocholate → Cholate + proton + Taurine | extracellular space | - | 457393.3.peg.1082 | -